PlantCoreMetabolism v1.3.0 (Toepfer-Lab/cobramod): glyoxylatecycle, TCAcyclevariationIII(eukaryotic), TCAcyclevariationIV
Organism: an organism or community that the file does not name
6 reactions.

1. ACONITATEDEHYDR-RXN:Aconitate hydratase, EC 4.2.1.3
   Citrate ⇌ H2O + CIS-ACONITATE  (cytoplasm)

2. ACONITATEHYDR-RXN:NIL, EC 4.2.1.3
   CIS-ACONITATE + H2O ⇌ THREO-DS-ISO-CITRATE  (cytoplasm)

3. CITSYN-RXN:Citrate (si)-synthase, EC 2.3.3.1
   H2O + OXALACETIC_ACID + ACETYL-COA → Citrate + H+ + CO-A  (peroxisome)

4. CITSYN-RXN:Citrate (si)-synthase, EC 2.3.3.1
   H2O + OXALACETIC_ACID + ACETYL-COA → Citrate + CO-A + H+  (mitochondrion)

5. ACONITATEDEHYDR-RXN:Aconitate hydratase, EC 4.2.1.3
   Citrate ⇌ H2O + CIS-ACONITATE  (mitochondrion)

6. ACONITATEHYDR-RXN:NIL, EC 4.2.1.3
   H2O + CIS-ACONITATE ⇌ THREO-DS-ISO-CITRATE  (mitochondrion)